Riboflavin metabolism in Streptococcus sp. FDAARGOS_521
Subsystem of 2420309.3 (emmamglass/PATHGENN), a genome-scale metabolic model of Streptococcus sp. FDAARGOS_521. It holds 10 reactions and 18 genes.
The model file names no subsystems; reactions are grouped by the subsystem or pathway that their identifiers have in BiGG, VMH, KEGG or MetaCyc, so a group may be only a fragment of its pathway.
Gene identifiers with a prefix, such as sag:SAG0362, appear to be sequence matches in KEGG and can belong to other species.

reaction | equation | compartment | EC | gene rule | PMID
rxn31834_c: 5-amino-6-(5-phosphoribitylamino)uracil phosphatase | 5-Amino-6--5-phosphoribitylaminouracil + H2O → 4--1-D-Ribitylamino-5-aminouracil + Phosphate | cytosol | 3.1.3.-, 3.1.3.104 | sag:SAG0362 or plen:EIM92_08715 or vig:BKP57_17365 or eas:Entas_1330 or bmet:BMMGA3_09445 or bso:BSNT_06749 or bae:BATR1942_15815 or grc:GI584_04665 or ppla:BBI15_06320 or pao:Pat9b_1043 | -
rxn32021_c: 5-amino-6-(D-ribitylamino)uracil butanedionetransferase | 4--1-D-Ribitylamino-5-aminouracil + 3-4-dihydroxy-2-butanone4-phosphate → 2 H2O + Phosphate + H+ + 6-7-Dimethyl-8--1-D-ribityllumazine | cytosol | 2.5.1.78 | sag:SAG0749 | -
rxn32591_c: 6,7-Dimethyl-8-(1-D-ribityl)lumazine:6,7-dimethyl-8-(1-D-ribityl) | 2 6-7-Dimethyl-8--1-D-ribityllumazine + H+ → Riboflavin + 4--1-D-Ribitylamino-5-aminouracil | cytosol | 2.5.1.9 | sag:SAG0747 | -
rxn32424_c: ATP:riboflavin 5'-phosphotransferase | Riboflavin + ATP ⇌ FMN + ADP | cytosol | 2.7.1.26 | clo:HMPREF0868_0253 or sbr:SY1_23010 or sag:SAG0997 | -
rxn33129_c: ATP:FMN adenylyltransferase | ATP + FMN → FAD + PPi | cytosol | 2.7.7.2 | clo:HMPREF0868_0253 or sbr:SY1_23010 or sag:SAG0997 | -
rxn38689_c: Fmn Hydrolase | H2O + FMN → Phosphate + H+ + Riboflavin | cytosol | 3.1.3.-, 3.1.3.102, 3.1.3.2 | eas:Entas_1330 or pao:Pat9b_1043 or sag:SAG0635 | -
rxn32814_c: 3,4-Dihydroxy-2-butanone 4-phosphate synthase | D-Ribulose5-phosphate → 3-4-dihydroxy-2-butanone4-phosphate + Formate + H+ | cytosol | 4.1.99.12 | sag:SAG0748 | -
rxn32287_c: GTP 7,8-8,9-dihydrolase (diphosphate-forming) | 3 H2O + GTP → 2,5-Diamino-6-(5'-phosphoribosylamino)-4-pyrimidineone + PPi + Formate + 3 H+ | cytosol | 3.5.4.25 | sag:SAG0748 | -
rxn32932_c: 2,5-Diamino-6-hydroxy-4-(5-phosphoribosylamino)-pyrimidine 2-aminohydrolase | H2O + H+ + 2,5-Diamino-6-(5'-phosphoribosylamino)-4-pyrimidineone → 5-Amino-6--5-phosphoribosylaminouracil + NH3 | cytosol | 3.5.4.26 | sag:SAG0746 | -
rxn33143_c: 5-Amino-6-(5-Phosphoribitylamino)Uracil:Nadp+ 1'-Oxidoreductase | NADP + 5-Amino-6--5-phosphoribitylaminouracil ⇌ NADPH + H+ + 5-Amino-6--5-phosphoribosylaminouracil | cytosol | 1.1.1.193 | sag:SAG0746 | -